KBase model GCF_000092265.1: Glycerophospholipid metabolism
Organism: Moraxella catarrhalis BBH18
93 reactions and 9 genes.
The model file names no subsystems; reactions are grouped by the subsystem or pathway that their identifiers have in BiGG, VMH, KEGG or MetaCyc, so a group may be only a fragment of its pathway.

1. Lysophospholipase L1 (2-acylglycerophosphoethanolamine, n-C16:1) (periplasm) (rxn08807_c0), EC 3.1.1.5
   H2O + 1-Acyl-sn-glycero-3-phosphoethanolamine hexadec-9-enoyl <=> H+ + Glycerophosphoethanolamine + hexadecenoate  (cytosol)
   Genes: MCR_RS01500

2. Lysophospholipase L2 (2-acylglycerophosphoethanolamine, n-C12:0) (rxn08838_c0), EC 3.1.1.5
   H2O + 2-Acyl-sn-glycero-3-phosphoethanolamine dodecanoyl <=> H+ + Glycerophosphoethanolamine + ddca  (cytosol)
   Genes: MCR_RS01500

3. Lysophospholipase L1 (2-acylglycerophosphoethanolamine, n-C18:1) (periplasm) (rxn08809_c0), EC 3.1.1.5
   H2O + L-2-Lysophosphatidylethanolamine <=> H+ + Glycerophosphoethanolamine + octadecenoate  (cytosol)
   Genes: MCR_RS01500

4. Lysophospholipase L2 (2-acylglycerophosphoethanolamine, n-C16:0) (rxn08841_c0), EC 3.1.1.5
   H2O + 2-Acyl-sn-glycero-3-phosphoethanolamine (n-C16:0) <=> H+ + Palmitate + Glycerophosphoethanolamine  (cytosol)
   Genes: MCR_RS01500

5. Lysophospholipase L1 (2-acylglycerophosphotidate, n-C16:0) (periplasm) (rxn08799_c0), EC 3.1.1.5
   H2O + 1-hexadecanoyl-sn-glycerol 3-phosphate <=> 2 H+ + Glycerol-3-phosphate + Palmitate  (cytosol)
   Genes: MCR_RS01500

6. Lysophospholipase L2 (2-acylglycerophosphotidate, n-C12:0) (rxn08817_c0), EC 3.1.1.5
   H2O + 2-dodecanoyl-sn-glycerol 3-phosphate <=> 2 H+ + Glycerol-3-phosphate + ddca  (cytosol)
   Genes: MCR_RS01500

7. Lysophospholipase L1 (2-acylglycerophosphotidate, n-C12:0) (periplasm) (rxn08796_c0), EC 3.1.1.5
   H2O + 1-dodecanoyl-sn-glycerol 3-phosphate <=> H+ + Glycerol-3-phosphate + ddca  (cytosol)
   Genes: MCR_RS01500

8. Lysophospholipase L2 (2-acylglycerophosphotidate, n-C18:1) (rxn08823_c0), EC 3.1.1.5
   H2O + 2-octadec-11-enoyl-sn-glycerol 3-phosphate <=> 2 H+ + Glycerol-3-phosphate + octadecenoate  (cytosol)
   Genes: MCR_RS01500

9. Lysophospholipase L1 (2-acylglycerophosphotidate, n-C18:1) (periplasm) (rxn08802_c0), EC 3.1.1.5
   H2O + 1-octadec-11-enoyl-sn-glycerol 3-phosphate <=> 2 H+ + Glycerol-3-phosphate + octadecenoate  (cytosol)
   Genes: MCR_RS01500

10. sn-Glycerol-3-phosphate:NADP+ 2-oxidoreductase (rxn00612_c0), EC 1.1.1.94
   NADP + Glycerol-3-phosphate <=> NADPH + H+ + Glycerone-phosphate  (cytosol)
   Genes: MCR_RS03810

11. sn-Glycerol-3-phosphate:NAD+ 2-oxidoreductase (rxn00611_c0), EC 1.1.1.8, 1.1.1.94
   NAD + Glycerol-3-phosphate <=> NADH + H+ + Glycerone-phosphate  (cytosol)
   Genes: MCR_RS03810

12. glycerol-3-phosphate acyltransferase (C18:0) (rxn08551_c0), EC 2.3.1.15
   H+ + Glycerol-3-phosphate + Octadecanoyl-ACP => ACP + 1-octadecanoyl-sn-glycerol 3-phosphate  (cytosol)
   Genes: MCR_RS08185

13. Lysophospholipase L1 (2-acylglycerophosphotidate, n-C18:0) (periplasm) (rxn08801_c0), EC 3.1.1.5
   H2O + 1-octadecanoyl-sn-glycerol 3-phosphate <=> H+ + Glycerol-3-phosphate + ocdca  (cytosol)
   Genes: MCR_RS01500

14. Phosphatidylglycerol synthase (n-C16:0) (rxn09111_c0), EC 2.7.8.5
   Glycerol-3-phosphate + CDP-1,2-dihexadecanoylglycerol <=> CMP + Phosphatidylglycerophosphate dihexadecanoyl  (cytosol)
   Genes: MCR_RS07425

15. phosphatidylglycerol phosphate phosphatase (n-C16:0) (rxn09104_c0), EC 3.1.3.27
   H2O + Phosphatidylglycerophosphate dihexadecanoyl => Phosphate + H+ + Phosphatidylglycerol dihexadecanoyl  (cytosol)
   Genes: MCR_RS08110

16. Phosphatidylglycerol synthase (n-C18:1) (rxn09114_c0), EC 2.7.8.5
   Glycerol-3-phosphate + CDP-1,2-dioctadec-11-enoylglycerol <=> CMP + Phosphatidylglycerophosphate dioctadec-11-enoyl  (cytosol)
   Genes: MCR_RS07425

17. phosphatidylglycerol phosphate phosphatase (n-C18:1) (rxn09107_c0), EC 3.1.3.27
   H2O + Phosphatidylglycerophosphate dioctadec-11-enoyl => Phosphate + H+ + Phosphatidylglycerol dioctadec-11-enoyl  (cytosol)
   Genes: MCR_RS08110

18. Lysophospholipase L2 (2-acylglycerophosphotidate, n-C18:0) (rxn08822_c0), EC 3.1.1.5
   H2O + 2-octadecanoyl-sn-glycerol 3-phosphate <=> 2 H+ + Glycerol-3-phosphate + ocdca  (cytosol)
   Genes: MCR_RS01500

19. Lysophospholipase L2 (2-acylglycerophosphotidate, n-C16:1) (rxn08821_c0), EC 3.1.1.5
   H2O + 2-hexadec-9-enoyl-sn-glycerol 3-phosphate <=> 2 H+ + Glycerol-3-phosphate + hexadecenoate  (cytosol)
   Genes: MCR_RS01500

20. glycerol-3-phosphate acyltransferase (C12:0) (rxn08546_c0), EC 2.3.1.15
   Glycerol-3-phosphate + Dodecanoyl-ACP => ACP + 1-dodecanoyl-sn-glycerol 3-phosphate  (cytosol)
   Genes: MCR_RS08185

21. 1-tetradecanoyl-sn-glycerol 3-phosphate O-acyltransferase (n-C12:0) (rxn08083_c0), EC 2.3.1.51
   H+ + Dodecanoyl-ACP + 1-dodecanoyl-sn-glycerol 3-phosphate => ACP + 1,2-didodecanoyl-sn-glycerol 3-phosphate  (cytosol)
   Genes: MCR_RS02045

22. CDP-diacylglycerol synthetase (n-C12:0) (rxn08306_c0), EC 2.7.7.41
   CTP + 1,2-didodecanoyl-sn-glycerol 3-phosphate <=> PPi + H+ + CDP-1,2-didodecanoylglycerol  (cytosol)
   Genes: MCR_RS02495

23. Phosphatidylserine syntase (n-C12:0) (rxn09205_c0), EC 2.7.8.8
   L-Serine + CDP-1,2-didodecanoylglycerol => CMP + 2 H+ + phosphatidylserine didodecanoyl  (cytosol)
   Genes: MCR_RS01390

24. Phosphatidylserine decarboxylase (n-C12:0) (rxn09197_c0), EC 4.1.1.65
   2 H+ + phosphatidylserine didodecanoyl <=> CO2 + phosphatidylethanolamine didodecanoyl  (cytosol)
   Genes: MCR_RS00710

25. Phosphatidylglycerol synthase (n-C12:0) (rxn09108_c0), EC 2.7.8.5
   Glycerol-3-phosphate + CDP-1,2-didodecanoylglycerol <=> CMP + Phosphatidylglycerophosphate didodecanoyl  (cytosol)
   Genes: MCR_RS07425

26. phosphatidylglycerol phosphate phosphatase (n-C14:0) (rxn09101_c0), EC 3.1.3.27
   H2O + Phosphatidylglycerophosphate didodecanoyl => Phosphate + H+ + Phosphatidylglycerol didodecanoyl  (cytosol)
   Genes: MCR_RS08110

27. Phosphatidylglycerol synthase (n-C18:0) (rxn09113_c0), EC 2.7.8.5
   Glycerol-3-phosphate + CDP-1,2-dioctadecanoylglycerol <=> CMP + Phosphatidylglycerophosphate dioctadecanoyl  (cytosol)
   Genes: MCR_RS07425

28. phosphatidylglycerol phosphate phosphatase (n-C18:0) (rxn09106_c0), EC 3.1.3.27
   H2O + Phosphatidylglycerophosphate dioctadecanoyl => Phosphate + H+ + Phosphatidylglycerol dioctadecanoyl  (cytosol)
   Genes: MCR_RS08110

29. Lysophospholipase L2 (2-acylglycerophosphotidate, n-C16:0) (rxn08820_c0), EC 3.1.1.5
   H2O + 2-hexadecanoyl-sn-glycerol 3-phosphate <=> 2 H+ + Glycerol-3-phosphate + Palmitate  (cytosol)
   Genes: MCR_RS01500

30. glycerol-3-phosphate acyltransferase (C14:0) (rxn08547_c0), EC 2.3.1.15
   Glycerol-3-phosphate + Myristoyl-ACP => ACP + 1-tetradecanoyl-sn-glycerol 3-phosphate  (cytosol)
   Genes: MCR_RS08185

31. 1-tetradecanoyl-sn-glycerol 3-phosphate O-acyltransferase (n-C14:0) (rxn08084_c0), EC 2.3.1.51
   H+ + Myristoyl-ACP + 1-tetradecanoyl-sn-glycerol 3-phosphate => ACP + 1,2-ditetradecanoyl-sn-glycerol 3-phosphate  (cytosol)
   Genes: MCR_RS02045

32. CDP-diacylglycerol synthetase (n-C14:0) (rxn08307_c0), EC 2.7.7.41
   CTP + 1,2-ditetradecanoyl-sn-glycerol 3-phosphate <=> PPi + H+ + CDP-1,2-ditetradecanoylglycerol  (cytosol)
   Genes: MCR_RS02495

33. Phosphatidylserine syntase (n-C14:0) (rxn09206_c0), EC 2.7.8.8
   L-Serine + CDP-1,2-ditetradecanoylglycerol => CMP + 2 H+ + phosphatidylserine ditetradecanoyl  (cytosol)
   Genes: MCR_RS01390

34. Phosphatidylserine decarboxylase (n-C14:0) (rxn09198_c0), EC 4.1.1.65
   2 H+ + phosphatidylserine ditetradecanoyl <=> CO2 + phosphatidylethanolamine ditetradecanoyl  (cytosol)
   Genes: MCR_RS00710

35. Phosphatidylglycerol synthase (n-C14:0) (rxn09109_c0), EC 2.7.8.5
   Glycerol-3-phosphate + CDP-1,2-ditetradecanoylglycerol <=> CMP + Phosphatidylglycerophosphate ditetradecanoyl  (cytosol)
   Genes: MCR_RS07425

36. phosphatidylglycerol phosphate phosphatase (n-C14:0) (rxn09102_c0), EC 3.1.3.27
   H2O + Phosphatidylglycerophosphate ditetradecanoyl => Phosphate + H+ + Phosphatidylglycerol ditetradecanoyl  (cytosol)
   Genes: MCR_RS08110

37. Lysophospholipase L1 (2-acylglycerophosphotidate, n-C14:0) (periplasm) (rxn08797_c0), EC 3.1.1.5
   H2O + 1-tetradecanoyl-sn-glycerol 3-phosphate <=> H+ + Glycerol-3-phosphate + Myristic acid  (cytosol)
   Genes: MCR_RS01500

38. glycerol-3-phosphate acyltransferase (C18:1) (rxn08552_c0), EC 2.3.1.15
   2 H+ + Glycerol-3-phosphate + Octadecenoyl-ACP => ACP + 1-octadec-11-enoyl-sn-glycerol 3-phosphate  (cytosol)
   Genes: MCR_RS08185

39. 1-octadec-7-enoyl-sn-glycerol 3-phosphate O-acyltransferase (n-C18:1) (rxn08089_c0), EC 2.3.1.51
   H+ + Octadecenoyl-ACP + 1-octadec-11-enoyl-sn-glycerol 3-phosphate => ACP + 1,2-dioctadec-11-enoyl-sn-glycerol 3-phosphate  (cytosol)
   Genes: MCR_RS02045

40. CDP-diacylglycerol synthetase (n-C18:1) (rxn08312_c0), EC 2.7.7.41
   CTP + 1,2-dioctadec-11-enoyl-sn-glycerol 3-phosphate <=> PPi + H+ + CDP-1,2-dioctadec-11-enoylglycerol  (cytosol)
   Genes: MCR_RS02495

41. Phosphatidylserine syntase (n-C18:1) (rxn09211_c0), EC 2.7.8.8
   L-Serine + CDP-1,2-dioctadec-11-enoylglycerol => CMP + 2 H+ + phosphatidylserine dioctadec-11-enoyl  (cytosol)
   Genes: MCR_RS01390

42. Phosphatidylserine decarboxylase (n-C18:1) (rxn09203_c0), EC 4.1.1.65
   2 H+ + phosphatidylserine dioctadec-11-enoyl <=> CO2 + phosphatidylethanolamine dioctadec-11-enoyl  (cytosol)
   Genes: MCR_RS00710

43. Phosphatidylglycerol synthase (n-C14:1) (rxn09110_c0), EC 2.7.8.5
   Glycerol-3-phosphate + CDP-1,2-ditetradec-7-enoylglycerol <=> CMP + Phosphatidylglycerophosphate ditetradec-7-enoyl  (cytosol)
   Genes: MCR_RS07425

44. phosphatidylglycerol phosphate phosphatase (n-C14:1) (rxn09103_c0), EC 3.1.3.27
   H2O + Phosphatidylglycerophosphate ditetradec-7-enoyl => Phosphate + H+ + Phosphatidylglycerol ditetradec-7-enoyl  (cytosol)
   Genes: MCR_RS08110

45. Lysophospholipase L2 (2-acylglycerophosphotidate, n-C14:0) (rxn08818_c0), EC 3.1.1.5
   H2O + 2-tetradecanoyl-sn-glycerol 3-phosphate <=> 2 H+ + Glycerol-3-phosphate + Myristic acid  (cytosol)
   Genes: MCR_RS01500

46. glycerol-3-phosphate acyltransferase (C14:1) (rxn08548_c0), EC 2.3.1.15
   2 H+ + Glycerol-3-phosphate + Tetradecenoyl-ACP => ACP + 1-tetradec-7-enoyl-sn-glycerol 3-phosphate  (cytosol)
   Genes: MCR_RS08185

47. Lysophospholipase L1 (2-acylglycerophosphotidate, n-C14:1) (periplasm) (rxn08798_c0), EC 3.1.1.5
   H2O + 1-tetradec-7-enoyl-sn-glycerol 3-phosphate => 2 H+ + Glycerol-3-phosphate + tetradecenoate  (cytosol)
   Genes: MCR_RS01500

48. glycerol-3-phosphate acyltransferase (C16:1) (rxn08550_c0), EC 2.3.1.15
   2 H+ + Glycerol-3-phosphate + Hexadecenoyl-ACP => ACP + 1-hexadec-9-enoyl-sn-glycerol 3-phosphate  (cytosol)
   Genes: MCR_RS08185

49. 1-hexadec-7-enoyl-sn-glycerol 3-phosphate O-acyltransferase (n-C16:1) (rxn08087_c0), EC 2.3.1.51
   H+ + Hexadecenoyl-ACP + 1-hexadec-9-enoyl-sn-glycerol 3-phosphate => ACP + 1,2-dihexadec-9-enoyl-sn-glycerol 3-phosphate  (cytosol)
   Genes: MCR_RS02045

50. CDP-diacylglycerol synthetase (n-C16:1) (rxn08310_c0), EC 2.7.7.41
   CTP + 1,2-dihexadec-9-enoyl-sn-glycerol 3-phosphate <=> PPi + H+ + CDP-1,2-dihexadec-9-enoylglycerol  (cytosol)
   Genes: MCR_RS02495

51. Phosphatidylserine syntase (n-C16:1) (rxn09209_c0), EC 2.7.8.8
   L-Serine + CDP-1,2-dihexadec-9-enoylglycerol => CMP + 2 H+ + phosphatidylserine dihexadec-9-enoyl  (cytosol)
   Genes: MCR_RS01390

52. Phosphatidylserine decarboxylase (n-C16:1) (rxn09201_c0), EC 4.1.1.65
   2 H+ + phosphatidylserine dihexadec-9-enoyl <=> CO2 + phosphatidylethanolamine dihexadec-9enoyl  (cytosol)
   Genes: MCR_RS00710

53. Phosphatidylglycerol synthase (n-C16:1) (rxn09112_c0), EC 2.7.8.5
   Glycerol-3-phosphate + CDP-1,2-dihexadec-9-enoylglycerol <=> CMP + Phosphatidylglycerophosphate dihexadec-9-enoyl  (cytosol)
   Genes: MCR_RS07425

54. phosphatidylglycerol phosphate phosphatase (n-C16:1) (rxn09105_c0), EC 3.1.3.27
   H2O + Phosphatidylglycerophosphate dihexadec-9-enoyl => Phosphate + H+ + Phosphatidylglycerol dihexadec-9-enoyl  (cytosol)
   Genes: MCR_RS08110

55. Lysophospholipase L1 (2-acylglycerophosphotidate, n-C16:1) (periplasm) (rxn08800_c0), EC 3.1.1.5
   H2O + 1-hexadec-9-enoyl-sn-glycerol 3-phosphate <=> 2 H+ + Glycerol-3-phosphate + hexadecenoate  (cytosol)
   Genes: MCR_RS01500

56. glycerol-3-phosphate acyltransferase (C16:0) (rxn08549_c0), EC 2.3.1.15
   2 H+ + Glycerol-3-phosphate + Palmitoyl-ACP => ACP + 1-hexadecanoyl-sn-glycerol 3-phosphate  (cytosol)
   Genes: MCR_RS08185

57. 1-hexadecanoyl-sn-glycerol 3-phosphate O-acyltransferase (n-C16:0) (rxn08086_c0), EC 2.3.1.51
   H+ + Palmitoyl-ACP + 1-hexadecanoyl-sn-glycerol 3-phosphate => ACP + 1,2-dihexadecanoyl-sn-glycerol 3-phosphate  (cytosol)
   Genes: MCR_RS02045

58. CDP-diacylglycerol synthetase (n-C16:0) (rxn08309_c0), EC 2.7.7.41
   CTP + 1,2-dihexadecanoyl-sn-glycerol 3-phosphate <=> PPi + H+ + CDP-1,2-dihexadecanoylglycerol  (cytosol)
   Genes: MCR_RS02495

59. Phosphatidylserine syntase (n-C16:0) (rxn09208_c0), EC 2.7.8.8
   L-Serine + CDP-1,2-dihexadecanoylglycerol => CMP + 2 H+ + phosphatidylserine dihexadecanoyl  (cytosol)
   Genes: MCR_RS01390

60. Phosphatidylserine decarboxylase (n-C16:0) (rxn09200_c0), EC 4.1.1.65
   2 H+ + phosphatidylserine dihexadecanoyl <=> CO2 + phosphatidylethanolamine dihexadecanoyl  (cytosol)
   Genes: MCR_RS00710

61. Lysophospholipase L1 (2-acylglycerophosphoglycerol, n-C16:1) (periplasm) (rxn08814_c0), EC 3.1.1.5
   H2O + 1-Acyl-sn-glycero-3-phosphoglycerol hexadec-9-enoyl <=> H+ + Glycerophosphoglycerol + hexadecenoate  (cytosol)
   Genes: MCR_RS01500

62. Lysophospholipase L2 (2-acylglycerophosphoglycerol, n-C12:0) (rxn08845_c0), EC 3.1.1.5
   H2O + 2-Acyl-sn-glycero-3-phosphoglycerol dodecanoyl <=> H+ + ddca + Glycerophosphoglycerol  (cytosol)
   Genes: MCR_RS01500

63. Lysophospholipase L1 (2-acylglycerophosphoethanolamine, n-C12:0) (periplasm) (rxn08803_c0), EC 3.1.1.5
   H2O + 1-Acyl-sn-glycero-3-phosphoethanolamine dodecanoyl <=> H+ + Glycerophosphoethanolamine + ddca  (cytosol)
   Genes: MCR_RS01500

64. Lysophospholipase L2 (2-acylglycerophosphoethanolamine, n-C18:1) (rxn08844_c0), EC 3.1.1.5
   H2O + 2-Acyl-sn-glycero-3-phosphoethanolamine octadec-11-enoyl <=> H+ + Glycerophosphoethanolamine + octadecenoate  (cytosol)
   Genes: MCR_RS01500

65. Lysophospholipase L2 (2-acylglycerophosphoethanolamine, n-C14:0) (rxn08839_c0), EC 3.1.1.5
   H2O + 2-Acyl-sn-glycero-3-phosphoethanolamine tetradecanoyl <=> H+ + Glycerophosphoethanolamine + Myristic acid  (cytosol)
   Genes: MCR_RS01500

66. Lysophospholipase L2 (2-acylglycerophosphoethanolamine, n-C18:0) (rxn08843_c0), EC 3.1.1.5
   H2O + 2-Acyl-sn-glycero-3-phosphoethanolamine (n-C18:0) <=> H+ + Glycerophosphoethanolamine + ocdca  (cytosol)
   Genes: MCR_RS01500

67. Lysophospholipase L1 (2-acylglycerophosphoethanolamine, n-C14:0) (periplasm) (rxn08804_c0), EC 3.1.1.5
   H2O + 1-Acyl-sn-glycero-3-phosphoethanolamine tetradecanoyl <=> H+ + Glycerophosphoethanolamine + Myristic acid  (cytosol)
   Genes: MCR_RS01500

68. Lysophospholipase L1 (2-acylglycerophosphoethanolamine, n-C16:0) (periplasm) (rxn08806_c0), EC 3.1.1.5
   H2O + 1-Acyl-sn-glycero-3-phosphoethanolamine hexadecanoyl <=> H+ + Palmitate + Glycerophosphoethanolamine  (cytosol)
   Genes: MCR_RS01500

69. Lysophospholipase L1 (2-acylglycerophosphoglycerol, n-C16:0) (periplasm) (rxn08813_c0), EC 3.1.1.5
   H2O + 1-Acyl-sn-glycero-3-phosphoglycerol hexadecanoyl <=> H+ + Palmitate + Glycerophosphoglycerol  (cytosol)
   Genes: MCR_RS01500

70. Lysophospholipase L2 (2-acylglycerophosphoglycerol, n-C16:0) (rxn08848_c0), EC 3.1.1.5
   H2O + 2-Acyl-sn-glycero-3-phosphoglycerol hexadecanoyl <=> H+ + Palmitate + Glycerophosphoglycerol  (cytosol)
   Genes: MCR_RS01500

71. Lysophospholipase L1 (2-acylglycerophosphoglycerol, n-C18:0) (periplasm) (rxn08815_c0), EC 3.1.1.5
   H2O + 1-Acyl-sn-glycero-3-phosphoglycerol octadecanoyl <=> H+ + ocdca + Glycerophosphoglycerol  (cytosol)
   Genes: MCR_RS01500

72. Lysophospholipase L2 (2-acylglycerophosphoglycerol, n-C18:0) (rxn08850_c0), EC 3.1.1.5
   H2O + 2-Acyl-sn-glycero-3-phosphoglycerol octadecanoyl <=> H+ + ocdca + Glycerophosphoglycerol  (cytosol)
   Genes: MCR_RS01500

73. Lysophospholipase L1 (2-acylglycerophosphoglycerol, n-C14:1) (periplasm) (rxn08812_c0), EC 3.1.1.5
   H2O + 1-Acyl-sn-glycero-3-phosphoglycerol tetradec-7-enoyl <=> H+ + Glycerophosphoglycerol + tetradecenoate  (cytosol)
   Genes: MCR_RS01500

74. Lysophospholipase L2 (2-acylglycerophosphoglycerol, n-C14:0) (rxn08846_c0), EC 3.1.1.5
   H2O + 2-Acyl-sn-glycero-3-phosphoglycerol tetradecanoyl <=> H+ + Glycerophosphoglycerol + Myristic acid  (cytosol)
   Genes: MCR_RS01500

75. Lysophospholipase L2 (2-acylglycerophosphoglycerol, n-C18:1) (rxn08851_c0), EC 3.1.1.5
   H2O + 2-Acyl-sn-glycero-3-phosphoglycerol octadec-11-enoyl <=> H+ + Glycerophosphoglycerol + octadecenoate  (cytosol)
   Genes: MCR_RS01500

76. Lysophospholipase L1 (2-acylglycerophosphoglycerol, n-C12:0) (periplasm) (rxn08810_c0), EC 3.1.1.5
   H2O + 1-Acyl-sn-glycero-3-phosphoglycerol dodecanoyl <=> H+ + ddca + Glycerophosphoglycerol  (cytosol)
   Genes: MCR_RS01500

77. Lysophospholipase L1 (2-acylglycerophosphoglycerol, n-C14:0) (periplasm) (rxn08811_c0), EC 3.1.1.5
   H2O + 1-Acyl-sn-glycero-3-phosphoglycerol tetradecanoyl <=> H+ + Glycerophosphoglycerol + Myristic acid  (cytosol)
   Genes: MCR_RS01500

78. Lysophospholipase L1 (2-acylglycerophosphoglycerol, n-C18:1) (periplasm) (rxn08816_c0), EC 3.1.1.5
   H2O + 1-Acyl-sn-glycero-3-phosphoglycerol octadec-11-enoyl <=> H+ + Glycerophosphoglycerol + octadecenoate  (cytosol)
   Genes: MCR_RS01500

79. Lysophospholipase L2 (2-acylglycerophosphoglycerol, n-C16:1) (rxn08849_c0), EC 3.1.1.5
   H2O + 2-Acyl-sn-glycero-3-phosphoglycerol hexadec-9-enoyl <=> H+ + Glycerophosphoglycerol + hexadecenoate  (cytosol)
   Genes: MCR_RS01500

80. Lysophospholipase L2 (2-acylglycerophosphoethanolamine, n-C16:1) (rxn08842_c0), EC 3.1.1.5
   H2O + 2-Acyl-sn-glycero-3-phosphoethanolamine hexadec-9-enoyl <=> H+ + Glycerophosphoethanolamine + hexadecenoate  (cytosol)
   Genes: MCR_RS01500

81. Lysophospholipase L1 (2-acylglycerophosphoethanolamine, n-C14:1) (periplasm) (rxn08805_c0), EC 3.1.1.5
   H2O + 1-Acyl-sn-glycero-3-phosphoethanolamine tetradec-7-enoyl <=> H+ + Glycerophosphoethanolamine + tetradecenoate  (cytosol)
   Genes: MCR_RS01500

82. 1-tetradec-7-enoyl-sn-glycerol 3-phosphate O-acyltransferase (n-C14:1) (rxn08085_c0), EC 2.3.1.51
   H+ + Tetradecenoyl-ACP + 1-tetradec-7-enoyl-sn-glycerol 3-phosphate => ACP + 1,2-ditetradec-7-enoyl-sn-glycerol 3-phosphate  (cytosol)
   Genes: MCR_RS02045

83. CDP-diacylglycerol synthetase (n-C14:1) (rxn08308_c0), EC 2.7.7.41
   CTP + 1,2-ditetradec-7-enoyl-sn-glycerol 3-phosphate <=> PPi + H+ + CDP-1,2-ditetradec-7-enoylglycerol  (cytosol)
   Genes: MCR_RS02495

84. Phosphatidylserine syntase (n-C14:1) (rxn09207_c0), EC 2.7.8.8
   L-Serine + CDP-1,2-ditetradec-7-enoylglycerol => CMP + 2 H+ + phosphatidylserine ditetradec-7-enoyl  (cytosol)
   Genes: MCR_RS01390

85. Phosphatidylserine decarboxylase (n-C14:1) (rxn09199_c0), EC 4.1.1.65
   2 H+ + phosphatidylserine ditetradec-7-enoyl <=> CO2 + phosphatidylethanolamine ditetradec-7-enoyl  (cytosol)
   Genes: MCR_RS00710

86. 1-octadecanoyl-sn-glycerol 3-phosphate O-acyltransferase (n-C18:0) (rxn08088_c0), EC 2.3.1.51
   2 H+ + Octadecanoyl-ACP + 1-octadecanoyl-sn-glycerol 3-phosphate => ACP + 1,2-dioctadecanoyl-sn-glycerol 3-phosphate  (cytosol)
   Genes: MCR_RS02045

87. CDP-diacylglycerol synthetase (n-C18:0) (rxn08311_c0), EC 2.7.7.41
   CTP + 1,2-dioctadecanoyl-sn-glycerol 3-phosphate <=> PPi + H+ + CDP-1,2-dioctadecanoylglycerol  (cytosol)
   Genes: MCR_RS02495

88. Phosphatidylserine syntase (n-C18:0) (rxn09210_c0), EC 2.7.8.8
   L-Serine + CDP-1,2-dioctadecanoylglycerol => CMP + 2 H+ + phosphatidylserine dioctadecanoyl  (cytosol)
   Genes: MCR_RS01390

89. Phosphatidylserine decarboxylase (n-C18:0) (rxn09202_c0), EC 4.1.1.65
   2 H+ + phosphatidylserine dioctadecanoyl <=> CO2 + phosphatidylethanolamine dioctadecanoyl  (cytosol)
   Genes: MCR_RS00710

90. Lysophospholipase L2 (2-acylglycerophosphoglycerol, n-C14:1) (rxn08847_c0), EC 3.1.1.5
   H2O + 2-Acyl-sn-glycero-3-phosphoglycerol tetradec-7-enoyl => H+ + Glycerophosphoglycerol + tetradecenoate  (cytosol)
   Genes: MCR_RS01500

91. Lysophospholipase L2 (2-acylglycerophosphoethanolamine, n-C14:1) (rxn08840_c0), EC 3.1.1.5
   H2O + 2-Acyl-sn-glycero-3-phosphoethanolamine tetradec-7-enoyl => H+ + Glycerophosphoethanolamine + tetradecenoate  (cytosol)
   Genes: MCR_RS01500

92. Lysophospholipase L1 (2-acylglycerophosphoethanolamine, n-C18:0) (periplasm) (rxn08808_c0), EC 3.1.1.5
   H2O + H+ + L-2-Lysophosphatidylethanolamine => Glycerophosphoethanolamine + ocdca  (cytosol)
   Genes: MCR_RS01500

93. Lysophospholipase L2 (2-acylglycerophosphotidate, n-C14:1) (rxn08819_c0), EC 3.1.1.5
   H2O + 2-tetradec-7-enoyl-sn-glycerol 3-phosphate => 2 H+ + Glycerol-3-phosphate + tetradecenoate  (cytosol)
   Genes: MCR_RS01500